Cysteine and methionine metabolism in an organism or community that the file does not name
Subsystem of bin15.mdl (vicru93/Community-scale-metabolic-modelling-in-AD), a genome-scale metabolic model of an organism or community that the file does not name. It holds 4 reactions.
The model file names no subsystems; reactions are grouped by the subsystem or pathway that their identifiers have in BiGG, VMH, KEGG or MetaCyc, so a group may be only a fragment of its pathway.

1. acetyl-CoA:L-serine O-acetyltransferase (rxn00423_c0), EC 2.3.1.30
   Acetyl-CoA + L-Serine => O-Acetyl-L-serine + CoA  (cytosol)
   Rhea 24563; KEGG R00586; MetaNetX MNXR104275

2. O3-acetyl-L-serine:hydrogen-sulfide 2-amino-2-carboxyethyltransferase (rxn00649_c0), EC 2.5.1.47, 2.5.1.65
   H2S + O-Acetyl-L-serine => Acetate + L-Cysteine  (cytosol)
   Rhea 14832; KEGG R00897; MetaNetX MNXR97007

3. S-adenosyl-L-methionine methylthioadenosine-lyase (1-aminocyclopropane-1-carboxylate-forming) (rxn00128_c0), EC 4.4.1.14
   H+ + 5-Methylthioadenosine + 1-Aminocyclopropane-1-carboxylate => S-Adenosyl-L-methionine  (cytosol)
   Rhea 21745, 21747; KEGG R00179; MetaNetX MNXR95394

4. 5-Methyltetrahydropteroyltri-L-glutamate:L-homocysteine S-methyltransferase (rxn03052_c0), EC 2.1.1.14
   L-Methionine + Tetrahydropteroyltri-L-glutamate => Homocysteine + 5-Methyltetrahydropteroyltri-L-glutamate  (cytosol)
   Rhea 21199; KEGG R04405; MetaNetX MNXR138611, MNXR101555